Cbuty.tcds.top4.gramPosN.cim8.manual (NoraBeier/cAAMsGEMs_of_SIHUMIx): genome-scale metabolic model of an organism or community that the file does not name
File Cbuty.tcds.top4.gramPosN.cim8.manual.xml.gz in the GitHub repository NoraBeier/cAAMsGEMs_of_SIHUMIx.
Description: This model was built with CarveMe version 1.5.1

The model has 1611 reactions, 1091 metabolites and 948 genes. Metabolites by compartment: cytosol 736, extracellular space 191, periplasm 164.
The model file names no subsystems; reactions are grouped by the subsystem or pathway that their identifiers have in BiGG, VMH, KEGG or MetaCyc, so a group may be only a fragment of its pathway.

Subsystems (reactions, genes):
- Exchange and demand reactions: 192, 0
- Transport, Inner Membrane: 128, 70
- Transport: 127, 171
- Nucleotide Salvage Pathway: 97, 73
- Glycerophospholipid metabolism: 89, 14
- Alternate Carbon Metabolism: 85, 97
- Cofactor and Prosthetic Group Biosynthesis: 83, 77
- Transport, Outer Membrane Porin: 69, 2
- Cell Envelope Biosynthesis: 41, 27
- Transport, extracellular: 40, 45
- Arginine and proline metabolism: 28, 25
- Nucleotide Metabolism: 26, 8
- Purine and Pyrimidine Biosynthesis: 25, 25
- Inorganic Ion Transport and Metabolism: 25, 26
- Glycolysis / Gluconeogenesis: 23, 34
- Murein Recycling: 22, 11
- Methionine Metabolism: 22, 14
- Valine, leucine, and isoleucine metabolism: 19, 19
- Tyrosine, Tryptophan, and Phenylalanine Metabolism: 19, 26
- Amino Acid Metabolism: 16, 9
- Murein Biosynthesis: 15, 6
- Butanoate metabolism: 14, 11
- Pyruvate metabolism: 14, 23
- Threonine and Lysine Metabolism: 14, 20
- ATP-driven transport: 12, 21
- Lipids: 11, 0
- Histidine metabolism: 11, 16
- Pentose phosphate pathway: 11, 21
- Transport, Outer Membrane: 10, 1
- PHAs Metabolism: 10, 0
- Secondary transporters: 10, 11
- Cysteine Metabolism: 10, 14
- Folate Metabolism: 9, 9
- Nitrogen metabolism: 9, 8
- Starch and sucrose metabolism: 8, 11
- Purine metabolism: 8, 5
- Cell wall: 8, 4
- Glycine and Serine Metabolism: 7, 12
- Fructose and mannose metabolism: 7, 4
- Carbohydrates and related molecules: 7, 9
- Reactions with no subsystem: 7, 8
- Alanine and Aspartate Metabolism: 7, 12
- Oxidative Phosphorylation: 7, 12
- Cofactor and Prosthetic Group Metabolism: 7, 7
- Fatty acid synthesis: 7, 0
- Lysine biosynthesis: 6, 2
- Membrane Lipid Metabolism: 6, 10
- Galactose metabolism: 6, 6
- Valine, leucine and isoleucine degradation: 6, 2
- Metabolite Repair: 6, 1
- Nucleotides and nucleic acids: 5, 1
- Citric Acid Cycle: 5, 5
- Central Metabolism: 5, 2
- Methylglyoxal Metabolism: 5, 6
- Transport of unknown mechanism: 5, 1
- Pyrimidine metabolism: 5, 6
- Glutamate metabolism: 5, 8
- Lipid Metabolism: 4, 1
- Phenylalanine, tyrosine and tryptophan biosynthesis: 4, 4
- Heavy Metal Tolerance: 4, 1
- PEP-dependent transporter: 4, 10
- Glyoxylate and dicarboxylate metabolism: 4, 5
- Pyrimidine catabolism: 4, 3
- Oxidoreduction of electron transfer metabolites: 4, 4
- Mannan Metabolism: 4, 1
- Xylan Metabolism: 4, 1
- Fatty Acid Metabolism: 3, 1
- Riboflavin metabolism: 3, 3
- Carbohydrate Metabolism: 3, 3
- Nicotinate and nicotinamide metabolism: 3, 2
- Aromatic Compound degradation: 3, 0
- Folate biosynthesis: 3, 3
- Alternate Carbon and Nitrogen source, Amines and Polyamines Metabolism: 3, 1
- Vitamins and Cofactor Biosynthesis: 3, 1
- Thiamine metabolism: 3, 3
- Fatty Acid Degradation: 2, 0
- Energy Production and Conversion: 2, 2
- Nucleotides: 2, 3
- Selenoamino acid metabolism: 2, 2
- aminophosphonate metabolism: 2, 1
- Stickland Reaction: 2, 1
- Glycerolipid metabolism: 2, 3
- Sulfur metabolism: 2, 0
- Glycine, serine and threonine metabolism: 2, 2
- Glucan Metabolism: 2, 2
- Glyoxylate Metabolism: 2, 1
- Glutathione metabolism: 2, 2
- Amino acid metabolism: Valine, Leucine and Isoleucine biosynthesis: 2, 1
- Anaplerotic Reactions: 2, 2
- NAD Metabolism: 2, 3
- Channel-type facilitator: 2, 6
- Biomass and maintenance functions: 2, 3
- TCA cycle: 2, 2
- Phenylalanine metabolism: 2, 1
- Pantothenate and CoA biosynthesis: 1, 1
- Alanine, aspartate and glutamate metabolism: 1, 1
- Urea cycle and metabolism of amino groups: 1, 0
- Cofactor and Prosthetic Group Biosynthesis, Thiamine Metabolism: 1, 0
- Coenzymes and prosthetic groups: 1, 1
- IMP Biosynthesis: 1, 1
- Ubiquinone Biosynthesis: 1, 0
- Pentose and glucuronate interconversions: 1, 1
- Alternate Carbon and Nitrogen source, Nucleotide Metabolism: 1, 1
- Other Amino Acid Metabolism: 1, 1
- Other function: 1, 1
- Fatty acid activation: 1, 0
- Energy Metabolism: 1, 1
- Transport, solvent extrusion: 1, 1
- Iron uptake and metabolism: 1, 0
- Teichoic acid biosynthesis: 1, 0
- Nitrite metabolism: 1, 2
- Laminarine Metabolism: 1, 1
- Propanoate metabolism: 1, 0
- Cofactor biosynthesis: Folate biosynthesis: 1, 1
- Other: 1, 0
- Membrane bioenergetics: 1, 0
- Porphyrin and chlorophyll metabolism: 1, 1
- Raffinose Metabolism: 1, 2
- Alternate Carbon source: 1, 1
- ROS Detoxification: 1, 1
- Tryptophan metabolism: 1, 1
- Aminosugar metabolism: 1, 2
- Ubiquinone and other terpenoid-quinone biosynthesis: 1, 0

Biomass reaction Biomass reaction: 0.000223 10-Formyltetrahydrofolate + 0.513689 L-Alanine + 0.000223 S-Adenosyl-L-methionine + 0.295792 L-Arginine + 0.241055 L-Asparagine + 0.241055 L-Aspartate + 54.1248 ATP + 0.005205 Calcium + 0.005205 Chloride + 0.000576 Coenzyme A + 0.0001 Co2+ + 0.133508 CTP + 0.000709 Copper + 0.09158 L-Cysteine + 0.026166 DATP + 0.027017 DCTP + 0.027017 DGTP + 0.026166 DTTP + 0.000223 Flavin adenine dinucleotide oxidized + 0.006715 Fe2+ + 0.007808 Iron (Fe3+) + 0.26316 L-Glutamine + 0.26316 L-Glutamate + 0.612638 Glycine + 0.001 Glycerol teichoic acid n45 unlinked unsubstituted + 0.001 Glycerol teichoic acid n45 unlinked D ala substituted + 0.001 Glycerol teichoic acid n45 unlinked glucose substituted + 0.215096 GTP + 48.6015 H2O + 0.094738 L-Histidine + 0.290529 L-Isoleucine + 0.195193 Potassium + 0.450531 L-Leucine + 5e-05 Lipoteichoic acid n24 linked glucose substituted + 5e-05 Lipoteichoic acid n24 linked N acetyl D glucosamine + 5e-05 Lipoteichoic acid n24 linked D alanine substituted + 5e-05 Lipoteichoic acid n24 linked unsubstituted + 0.343161 L-Lysine + 0.153686 L-Methionine + 0.008675 Magnesium + 0.000223 5,10-Methylenetetrahydrofolate + 0.000691 Manganese + 0.0001 Menaquinol 8 + 0.001831 Nicotinamide adenine dinucleotide + 0.000447 Nicotinamide adenine dinucleotide phosphate + 0.01 Peptidoglycan subunit of Bacillus subtilis + 0.185265 L-Phenylalanine + 0.221055 L-Proline + 0.000223 Pyridoxal 5'-phosphate + 0.000223 Riboflavin + 0.215792 L-Serine + 0.004338 Sulfate + 0.000223 5,6,7,8-Tetrahydrofolate + 0.000223 Thiamine diphosphate + 0.253687 L-Threonine + 0.056843 L-Tryptophan + 0.137896 L-Tyrosine + 0.144104 UTP + 0.423162 L-Valine + 0.000341 Zinc + 2e-06 Biotin => 53.95 ADP + 53.95 H+ + 53.9457 Phosphate + 0.773903 Diphosphate + 0.000223 FMN